AGORA2 Escherichia coli CUMT8: Geraniol degradation
Organism: Escherichia coli CUMT8
4 reactions and 9 genes.

1. geranyl-diphosphate diphosphate-lyase [(3R)-linalool-forming]
   Geranyl diphosphate + H2O <=> (3R)-Linalool + Diphosphate  (cytosol)
   Genes: WP_000424181.1 or ECMT8_RS01820

2. geranial:NAD+ oxidoreductase
   H2O + NAD+ + trans-Citral <=> Geranic acid + 2 H+ + NADH  (cytosol)
   Genes: WP_001289165.1 or WP_000799956.1 or ECMT8_RS14430

3. 3-hydroxy-5-methylhex-4-enoyl-CoA:NAD+ oxidoreductase
   3-Hydroxy-5-methylhex-4-enoyl-CoA + NAD+ <=> 5-Methyl-3-oxo-4-hexenoyl-CoA + H+ + NADH  (cytosol)
   Genes: ECMT8_RS08255 or ECMT8_RS22515

4. 3-hydroxy-3-(4-methylpent-3-en-1-yl)glutaryl-CoA acetate-lyase
   3-Hydroxy-3-(4-methylpent-3-en-1-yl)glutaryl-CoA <=> 7-Methyl-3-oxo-6-octenoyl-CoA + Acetate  (cytosol)
   Genes: ECMT8_RS21235 or WP_000224721.1

Genes: WP_000424181.1, ECMT8_RS01820, WP_001289165.1, WP_000799956.1, ECMT8_RS14430, ECMT8_RS08255, ECMT8_RS22515, ECMT8_RS21235, WP_000224721.1